bsubtilis (hollowjellyfish0405/GEM-Analysis-gapseq-AlphaGEM-Zebrafish): glucosinolate biosynthesis from tetrahomomethionine
Organism: an organism or community that the file does not name
7 reactions and 4 genes.

1. L-Cysteine hydrogen-sulfide-lyase (deaminating; pyruvate-forming), EC 4.4.1.1, 4.2.1.15
   H2O + L-Cysteine → H+ + Pyruvate + NH3 + H2S  (cytosol)
   Genes: sp_O05394_O05394 or sp_O31631_O31631 or sp_O31632_O31632 or sp_Q08432_Q08432
   KEGG R00782; MetaNetX MNXR96994

2. L-Cystine L-Cysteine-lyase (deaminating), EC 4.4.1.1, 4.2.1.15
   H2O + L-Cystine ⇌ Pyruvate + NH3 + Thiocysteine  (cytosol)
   Genes: sp_O05394_O05394 or sp_O31631_O31631 or sp_O31632_O31632 or sp_Q08432_Q08432
   KEGG R02408; MetaNetX MNXR96943

3. Cystathionine L-homocysteine-lyase (deaminating), EC 4.4.1.13, 4.4.1.6, 4.4.1.8
   H2O + Cystathionine → Pyruvate + NH3 + Homocysteine  (cytosol)
   Genes: sp_O05394_O05394 or sp_O31631_O31631 or sp_O31632_O31632 or sp_Q08432_Q08432

4. Selenocystathionine L-homocysteine-lyase (deaminating), EC 4.4.1.13, 4.4.1.6, 4.4.1.8
   H2O + Selenocystathionine → Pyruvate + NH3 + Selenohomocysteine  (cytosol)
   Genes: sp_O05394_O05394 or sp_O31631_O31631 or sp_O31632_O31632 or sp_Q08432_Q08432
   KEGG R04941; MetaNetX MNXR104316

5. S-Alkyl-L-cysteine alkylthiol-lyase (deaminating), EC 4.4.1.13, 4.4.1.6, 4.4.1.8
   H2O + H+ + S-Alkyl-L-cysteine → Pyruvate + NH3 + Alkyl thiol  (cytosol)
   Genes: sp_O05394_O05394 or sp_O31631_O31631 or sp_O31632_O31632 or sp_Q08432_Q08432
   KEGG R02953; MetaNetX MNXR107849

6. RS-CH2-CH(NH3+)COO- thiol-lyase (deaminating), EC 4.4.1.13, 4.4.1.6, 4.4.1.8
   H2O + H+ + S-Aryl-L-cysteine → Pyruvate + NH3 + RSH  (cytosol)
   Genes: sp_O05394_O05394 or sp_O31631_O31631 or sp_O31632_O31632 or sp_Q08432_Q08432
   KEGG R03528; MetaNetX MNXR108231

7. L-cystathionine L-homocysteine-lyase (deaminating; pyruvate-forming), EC 4.4.1.13, 4.4.1.6, 4.4.1.8
   H2O + (2R)-2-azaniumyl-4-{[(2R)-2-azaniumyl-2-carboxylatoethyl]sulfanyl}butanoate → Pyruvate + NH3 + Homocysteine  (cytosol)
   Genes: sp_O05394_O05394 or sp_O31631_O31631 or sp_O31632_O31632 or sp_Q08432_Q08432